A KEGG organism pathway
Organism: Burkholderia pseudomallei MSHR305 (Prokaryotes > Bacteria > Betaproteobacteria > Burkholderia)
Genes are placed on KEGG's reference pathway by orthology. The organism may not use every step.

## Reactions
* di-trans,poly-cis-Undecaprenyl diphosphate => di-trans,poly-cis-Undecaprenyl phosphate. di-trans,poly-cis-Undecaprenyl diphosphate + H2O <=> di-trans,poly-cis-Undecaprenyl phosphate + Orthophosphate (R05627, EC 3.6.1.27). Catalysed by undecaprenyl-diphosphatase: uppP (BDL_2803), BDL_630; undecaprenyl-diphosphatase: BDL_5850.

The pathway described above: Teichoic acid biosynthesis - Burkholderia pseudomallei MSHR305
KEGG pathway bpse00552
Class: Metabolism > Glycan biosynthesis and metabolism

Teichoic acids (TAs) are a class of cell surface glycopolymers found in the cell wall of Gram-positive bacteria. They are anionic polymers consisting of glycerol phosphate (GroP) or ribitol phosphate (RboP) repeat units linked by phosphodiester bonds. There are two types of teichoic acids: wall teichoic acid (WTA), which is attached to peptidoglycan by a disaccharide linkage unit, and lipoteichoic acid (LTA), which is attached to the plasma membrane by the Glc-DAG anchor. The repat units of both WTA and LTA may further be modified by glycosyl residues and/or D-alanine esters, generating structural variations.
